Path2Models BMID000000142640: Citrate cycle (TCA cycle)
Organism: Helicobacter pylori (strain 908)
18 reactions and 15 genes.
The model assigns no subsystems; reactions are grouped by the KEGG pathway of their KEGG reaction, so a group may be only a fragment of its pathway. Arrows are two-way because the pipeline did not curate directions.

reaction | equation | compartment | EC | gene rule | PMID
oxalosuccinate carboxy-lyase (2-oxoglutarate-forming) | H(+) + oxalatosuccinate(3-) ⇌ CO(2) + 2-oxoglutarate | intracellular | 1.1.1.41, 1.1.1.42, 4.1.1.- | hp908_0030 | -
2-oxoglutarate:ferredoxin oxidoreductase (decarboxylating) | 2 H(+) + CO(2) + 2 reduced ferredoxin + succinyl-CoA(5-) ⇌ CoA + 2 oxidized ferredoxin + 2-oxoglutarate | intracellular | 1.2.7.3 | hp908_0598 or hp908_0599 or hp908_0600 or hp908_0601 | -
Isocitrate:NAD+ oxidoreductase (decarboxylating) | NAD(+) + isocitrate(3-) ⇌ NADH(2-) + CO(2) + 2-oxoglutarate | intracellular | 1.1.1.286, 1.1.1.41 | hp908_0030 | -
R00621 | 2 H(+) + 2-oxoglutarate + Thiamine diphosphate ⇌ CO(2) + 3-Carboxy-1-hydroxypropyl-ThPP | intracellular | 1.2.4.2 | hp908_0598 or hp908_0599 or hp908_0600 or hp908_0601 | -
R03316 | [Dihydrolipoyllysine-residue succinyltransferase] S-succinyldihydrolipoyllysine + Thiamine diphosphate ⇌ 3-Carboxy-1-hydroxypropyl-ThPP + Enzyme N6-(lipoyl)lysine | intracellular | 1.2.4.2 | hp908_0598 or hp908_0599 or hp908_0600 or hp908_0601 | -
enzyme N6-(dihydrolipoyl)lysine:NAD+ oxidoreductase | H(+) + NADH(2-) + Enzyme N6-(lipoyl)lysine ⇌ dihydrolipoylprotein + NAD(+) | intracellular | 1.8.1.4 | hp908_0598 or hp908_0599 or hp908_0600 or hp908_0601 or hp908_1103 or hp908_1104 or hp908_1105 or hp908_1106 | -
succinyl-CoA:enzyme N6-(dihydrolipoyl)lysine S-succinyltransferase | dihydrolipoylprotein + succinyl-CoA(5-) ⇌ CoA + [Dihydrolipoyllysine-residue succinyltransferase] S-succinyldihydrolipoyllysine | intracellular | 2.3.1.61 | hp908_0598 or hp908_0599 or hp908_0600 or hp908_0601 | -
acetyl-CoA:enzyme N6-(dihydrolipoyl)lysine S-acetyltransferase | dihydrolipoylprotein + acetyl-CoA(4-) ⇌ CoA + [Dihydrolipoyllysine-residue acetyltransferase] S-acetyldihydrolipoyllysine | intracellular | 2.3.1.12 | hp908_1103 or hp908_1104 or hp908_1105 or hp908_1106 | -
R03270 | H(+) + [Dihydrolipoyllysine-residue acetyltransferase] S-acetyldihydrolipoyllysine + Thiamine diphosphate ⇌ 2-Hydroxyethyl-ThPP + Enzyme N6-(lipoyl)lysine | intracellular | 1.2.4.1 | hp908_1103 or hp908_1104 or hp908_1105 or hp908_1106 | -
pyruvate:thiamin diphosphate acetaldehydetransferase (decarboxylating) | H(+) + H(+) + pyruvate + Thiamine diphosphate ⇌ CO(2) + 2-Hydroxyethyl-ThPP | intracellular | 1.2.4.1, 2.2.1.6, 4.1.1.1 | hp908_1103 or hp908_1104 or hp908_1105 or hp908_1106 | -
pyruvate:ferredoxin 2-oxidoreductase (CoA-acetylating) | H(+) + CO(2) + reduced ferredoxin + acetyl-CoA(4-) ⇌ CoA + oxidized ferredoxin + pyruvate | intracellular | 1.2.7.-, 1.2.7.1 | hp908_1103 or hp908_1104 or hp908_1105 or hp908_1106 | -
Isocitrate:NADP+ oxidoreductase | H(+) + oxalatosuccinate(3-) + NADPH ⇌ NADP(+) + isocitrate(3-) | intracellular | 1.1.1.42 | hp908_0030 | -
isocitrate hydro-lyase (cis-aconitate-forming) | H2O + cis-aconitate(3-) ⇌ isocitrate(3-) | intracellular | 4.2.1.3 | hp908_0794 | -
citrate hydro-lyase (cis-aconitate-forming) | H2O + cis-aconitate(3-) ⇌ citrate | intracellular | 4.2.1.3, 4.2.1.4 | hp908_0794 | -
acetyl-CoA:oxaloacetate C-acetyltransferase (thioester-hydrolysing) | H2O + acetyl-CoA(4-) + oxaloacetate ⇌ H(+) + CoA + citrate | intracellular | 2.3.3.1, 2.3.3.3, 4.1.3.7 | hp908_0029 | -
acetyl-CoA:oxaloacetate C-acetyltransferase [(pro-S)-carboxymethyl-forming, ADP-phosphorylating] | CoA + citrate + ATP ⇌ acetyl-CoA(4-) + oxaloacetate + ADP + phosphate | intracellular | 2.3.3.8, 4.1.3.6 | hp908_0029 | -
Succinate:ubiquinone oxidoreductase | succinate(2-) + Ubiquinone ⇌ Ubiquinol + fumarate(2-) | intracellular | 1.3.5.1 | hp908_0200 or hp908_0201 or hp908_0202 | -
(S)-malate hydro-lyase (fumarate-forming) | H2O + fumarate(2-) ⇌ (S)-malate | intracellular | 4.2.1.2 | hp908_1325 | -

Genes: hp908_1103, hp908_1104, hp908_1105, hp908_1106, hp908_0598, hp908_0599, hp908_0600, hp908_0601, hp908_0030, hp908_1325, hp908_0794, hp908_0029, hp908_0200, hp908_0201, hp908_0202